Cardiolipin Biosynthesis CL(8:0/13:0/i-18:0/24:0) (SMP0228784)

Organism: Homo sapiens
Category: Metabolite Pathway / Metabolic

Description
Cardiolipin (CL) is an important component of the inner mitochondrial membrane where it constitutes about 20% of the total lipid composition. It is essential for the optimal function of numerous enzymes that are involved in mitochondrial energy metabolism (Wikipedia). Cardiolipin biosynthesis occurs mainly in the mitochondria, but there also exists an alternative synthesis route for CDP-diacylglycerol that takes place in the endoplasmic reticulum. This second route may supplement this pathway. All membrane-localized enzymes are coloured dark green in the image. First, dihydroxyacetone phosphate (or glycerone phosphate) from glycolysis is used by the cytosolic enzyme glycerol-3-phosphate dehydrogenase [NAD(+)] to synthesize sn-glycerol 3-phosphate. Second, the mitochondrial outer membrane enzyme glycerol-3-phosphate acyltransferase esterifies an acyl-group to the sn-1 position of sn-glycerol 3-phosphate to form 1-acyl-sn-glycerol 3-phosphate (lysophosphatidic acid or LPA). Third, the enzyme 1-acyl-sn-glycerol-3-phosphate acyltransferase converts LPA into phosphatidic acid (PA or 1,2-diacyl-sn-glycerol 3-phosphate) by esterifying an acyl-group to the sn-2 position of the glycerol backbone. PA is then transferred to the inner mitochondrial membrane to continue cardiolipin synthesis. Fourth, magnesium-dependent phosphatidate cytidylyltransferase catalyzes the conversion of PA into CDP-diacylglycerol. Fifth, CDP-diacylglycerol--glycerol-3-phosphate 3-phosphatidyltransferase synthesizes phosphatidylglycerophosphate (PGP). Sixth, phosphatidylglycerophosphatase and protein-tyrosine phosphatase dephosphorylates PGP to form phosphatidylglycerol (PG). Last, cardiolipin synthase catalyzes the synthesis of cardiolipin by transferring a phosphatidyl group from a second CDP-diacylglycerol to PG. It requires a divalent metal cation cofactor.

Proteins
Glycerol-3-phosphate dehydrogenase [NAD(+)], cytoplasmic (GPD1, P21695); 1-Acyl-sn-glycerol-3-phosphate acyltransferase epsilon (AGPAT5, Q9NUQ2); Phosphatidate cytidylyltransferase 2 (CDS2, O95674); CDP-diacylglycerol--glycerol-3-phosphate 3-phosphatidyltransferase, mitochondrial (PGS1, Q32NB8); Phosphatidylglycerophosphatase and protein-tyrosine phosphatase 1 (PTPMT1, Q8WUK0); Cardiolipin synthase (CRLS1, Q9UJA2); Glycerol-3-phosphate acyltransferase

Genes in the diagram
GPAM

Metabolites
Coenzyme A; Cytidine monophosphate; Cytidine triphosphate; Dihydroxyacetone phosphate; Glycerol 3-phosphate; Hydrogen Ion; LysoPA(8:0/0:0); NAD; NADH; Octanoyl-CoA; PA(8:0/13:0); PG(16:0/16:0); Phosphate; Pyrophosphate; Tridecanoyl-CoA; Water

Reactions among these elements
1. Dihydroxyacetone phosphate + NADH => Glycerol 3-phosphate + NAD; catalysed by Glycerol-3-phosphate dehydrogenase [NAD(+)], cytoplasmic (GPD1)
2. Octanoyl-CoA + Glycerol 3-phosphate => Coenzyme A + LysoPA(8:0/0:0); catalysed by Glycerol-3-phosphate acyltransferase (GPAM)
3. LysoPA(8:0/0:0) + Tridecanoyl-CoA => Coenzyme A + PA(8:0/13:0); catalysed by 1-Acyl-sn-glycerol-3-phosphate acyltransferase epsilon

References
PMID 16678169, PMID 21173190, PMID 22409430, PMID 16460752, PMID 24549054, PMID 7772607, PMID 14702039, PMID 17974005